Phenylalanine, tyrosine and tryptophan biosynthesis in Lactiplantibacillus plantarum WCFS1
Subsystem of Lactobacillus plantarum WCFS1 (ModelSEED/ProjectNotebooks), a genome-scale metabolic model of Lactiplantibacillus plantarum WCFS1. It holds 18 reactions and 21 genes.
The model file names no subsystems; reactions are grouped by the subsystem or pathway that their identifiers have in BiGG, VMH, KEGG or MetaCyc, so a group may be only a fragment of its pathway.

- Pretyrosine + Oxaloacetate <-> L-Aspartate + Prephenate in the cytosol. L-Aspartate:2-oxoglutarate aminotransferase (EC 2.6.1.57, 2.6.1.78), encoded by peg_2113.
- NAD + Prephenate -> p-hydroxyphenylpyruvate + NADH + CO2 in the cytosol. Prephenate:NAD+ oxidoreductase(decarboxylating) (EC 1.3.1.12), encoded by peg_1693.
- NADP + Prephenate -> NADPH + p-hydroxyphenylpyruvate + CO2 in the cytosol. Prephenate:NADP+ oxidoreductase(decarboxylating) (EC 1.3.1.13), encoded by peg_1693.
- NADP + Shikimate <-> NADPH + 3-Dehydroshikimate + H+ in the cytosol. Shikimate:NADP+ 5-oxidoreductase (EC 1.1.1.25, 1.1.1.282), encoded by peg_2841 or peg_903 or peg_2840 or peg_2836.
- ATP + Shikimate <-> ADP + 3-phosphoshikimate in the cytosol. ATP:shikimate 3-phosphotransferase (EC 2.7.1.71), encoded by peg_1692.
- Phosphoenolpyruvate + 3-phosphoshikimate <-> 5-O--1-Carboxyvinyl-3-phosphoshikimate + Phosphate + H+ in the cytosol. Phosphoenolpyruvate:3-phosphoshikimate (EC 2.5.1.19), encoded by peg_1694.
- 5-O--1-Carboxyvinyl-3-phosphoshikimate -> Chorismate + Phosphate + H+ in the cytosol. 5-O-(1-Carboxyvinyl)-3-phosphoshikimate phosphate-lyase (EC 4.2.3.5), encoded by peg_1696.
- Chorismate + NH3 -> Anthranilate + Pyruvate + H+ + H2O in the cytosol. Chorismate pyruvate-lyase (amino-accepting) (EC 4.1.3.27), encoded by peg_1371 and peg_1370.
- PRPP + Anthranilate -> N-5-phosphoribosyl-anthranilate + PPi in the cytosol. N-(5-Phospho-D-ribosyl)anthranilate:pyrophosphate (EC 2.4.2.18), encoded by peg_1372.
- N-5-phosphoribosyl-anthranilate <-> 1-(2-carboxyphenylamino)-1-deoxyribulose 5-phosphate in the cytosol. N-(5-Phospho-beta-D-ribosyl)anthranilate ketol-isomerase (EC 5.3.1.24), encoded by peg_1374.
- H+ + 1-(2-carboxyphenylamino)-1-deoxyribulose 5-phosphate -> Indoleglycerol phosphate + H2O + CO2 in the cytosol. 1-(2-Carboxyphenylamino)-1-deoxy-D-ribulose-5-phosphate (EC 4.1.1.48), encoded by peg_1373.
- Indoleglycerol phosphate <-> Glyceraldehyde3-phosphate + indol in the cytosol. (1S,2R)-1-C-(indol-3-yl)glycerol 3-phosphate (EC 4.1.2.8, 4.2.1.20), encoded by peg_1376 and peg_1375.
- indol + L-Serine <-> L-Tryptophan + H2O in the cytosol. L-Serine hydro-lyase (adding indoleglycerol-phosphate) (EC 4.2.1.122, 4.2.1.20), encoded by peg_1376 and peg_1375.
- L-Glutamine + Chorismate -> Anthranilate + L-Glutamate + Pyruvate + H+ in the cytosol. Chorismate pyruvate-lyase (amino-accepting) (EC 4.1.3.27), encoded by peg_1371 and peg_1370.
- Chorismate -> Prephenate in the cytosol. Chorismate pyruvatemutase (EC 5.4.99.5), encoded by peg_1697 and peg_904.
- Phosphoenolpyruvate + D-Erythrose4-phosphate + H2O -> DAHP + Phosphate + H+ in the cytosol. Phosphoenolpyruvate:D-erythrose-4-phosphate (EC 2.5.1.54, 4.1.2.15), encoded by peg_1697 and peg_904.
- DAHP -> Phosphate + H+ + 5-Dehydroquinate in the cytosol. 2-Dehydro-3-deoxy-D-arabino-heptonate 7-phosphate phosphate-lyase (EC 4.2.3.4), encoded by peg_905.
- 5-Dehydroquinate -> 3-Dehydroshikimate + H2O in the cytosol. 3-Dehydroquinate hydro-lyase (EC 4.2.1.10), encoded by peg_2307 or peg_2835.